A KEGG organism pathway
Organism: Sebaldella termitidis (Prokaryotes > Bacteria > Fusobacteriota > Sebaldella)
Derived from the reference map by orthology, which does not show that the pathway is active here.

Reactions:
* Catechol => 2-Hydroxymuconate semialdehyde. Catechol + Oxygen <=> 2-Hydroxymuconate semialdehyde (R00816, EC 1.13.11.2). Catalysed by catechol 2,3-dioxygenase: Sterm_2152.
* 2-Hydroxymuconate <=> gamma-Oxalocrotonate (R03966, EC 5.3.2.6). Catalysed by 4-oxalocrotonate tautomerase: Sterm_0471, Sterm_3030.
* Acetaldehyde => Acetyl-CoA. Acetaldehyde + CoA + NAD+ <=> Acetyl-CoA + NADH + H+ (R00228, EC 1.2.1.10). Catalysed by acetaldehyde dehydrogenase / alcohol dehydrogenase: Sterm_1518.
* 4-Methylcatechol => 2-Hydroxy-5-methyl-cis,cis-muconic semialdehyde. 4-Methylcatechol + Oxygen <=> 2-Hydroxy-5-methyl-cis,cis-muconic semialdehyde (R05295, EC 1.13.11.2). Catalysed by catechol 2,3-dioxygenase: Sterm_2152.
* 2-Hydroxy-5-methyl-cis,cis-muconate <=> 2-Oxo-5-methyl-cis-muconate (R05389, EC 5.3.2.6). Catalysed by 4-oxalocrotonate tautomerase: Sterm_0471, Sterm_3030.
* 2-Carboxy-2,5-dihydro-5-oxofuran-2-acetate => 2-Oxo-2,3-dihydrofuran-5-acetate. 2-Carboxy-2,5-dihydro-5-oxofuran-2-acetate <=> 2-Oxo-2,3-dihydrofuran-5-acetate + CO2 (R03470, EC 4.1.1.44). Catalysed by 4-carboxymuconolactone decarboxylase: Sterm_3222, Sterm_3793.
* 2,3-Dihydroxytoluene => 2-Hydroxy-6-keto-2,4-heptadienoate. 2,3-Dihydroxytoluene + Oxygen <=> 2-Hydroxy-6-keto-2,4-heptadienoate (R04089, EC 1.13.11.2). Catalysed by catechol 2,3-dioxygenase: Sterm_2152.
* 3-Vinylcatechol => 2-Hydroxy-6-oxoocta-2,4,7-trienoate. 3-Vinylcatechol + Oxygen <=> 2-Hydroxy-6-oxoocta-2,4,7-trienoate (R05404, EC 1.13.11.2). Catalysed by catechol 2,3-dioxygenase: Sterm_2152.
* 1-Hydroxymethylnaphthalene => 1-Naphthaldehyde. 1-Hydroxymethylnaphthalene + NAD+ <=> 1-Naphthaldehyde + NADH + H+ (R06917, EC 1.1.1.1). Catalysed by acetaldehyde dehydrogenase / alcohol dehydrogenase: Sterm_1518; alcohol dehydrogenase: Sterm_3225, Sterm_3781.
* (2-Naphthyl)methanol => 2-Naphthaldehyde. (2-Naphthyl)methanol + NAD+ <=> 2-Naphthaldehyde + NADH + H+ (R06927, EC 1.1.1.1). Catalysed by acetaldehyde dehydrogenase / alcohol dehydrogenase: Sterm_1518; alcohol dehydrogenase: Sterm_3225, Sterm_3781.

This pathway is Degradation of aromatic compounds - Sebaldella termitidis.
KEGG pathway str01220
Class: Pathway map

Microorganisms are known to be capable of degrading diverse chemical substances including man-made chemicals in the environment that are mostly aromatic compounds. This diagram illustrates combination patterns of reaction modules for biodegradation of aromatic compounds, consisting of three main types of ring dihydroxylation modules, followed by meta- or ortho-cleavage modules, together with an optional preprocessing module for converting methyl group to carboxyl group on the aromatic ring.
